Glycolysis / Gluconeogenesis in Lachnospira eligens
Subsystem of 39485.0 (lanl/friendlyNets), a genome-scale metabolic model of Lachnospira eligens. It holds 13 reactions and 17 genes.
The model file names no subsystems; reactions are grouped by the subsystem or pathway that their identifiers have in BiGG, VMH, KEGG or MetaCyc, so a group may be only a fragment of its pathway.

1. ATP:oxaloacetate carboxy-lyase (transphosphorylating;phosphoenolpyruvate-forming), EC 4.1.1.49
   Oxaloacetate + ATP => CO2 + Phosphoenolpyruvate + ADP  (cytosol)
   Genes: UEA96886.1

2. 2-phospho-D-glycerate hydro-lyase (phosphoenolpyruvate-forming), EC 4.2.1.11
   2-Phospho-D-glycerate <=> H2O + Phosphoenolpyruvate  (cytosol)
   Genes: UEA98537.1

3. D-Glyceraldehyde-3-phosphate:NAD+ oxidoreductase(phosphorylating), EC 1.2.1.12, 1.2.1.59
   NAD + Phosphate + Glyceraldehyde3-phosphate <=> 1,3-Bisphospho-D-glycerate + NADH + H+  (cytosol)
   Genes: UEA96866.1

4. ATP:3-phospho-D-glycerate 1-phosphotransferase, EC 2.7.2.3
   3-Phosphoglycerate + ATP <=> ADP + 1,3-Bisphospho-D-glycerate  (cytosol)
   Genes: UEA96867.1

5. beta-D-Glucose 6-phosphate ketol-isomerase, EC 5.3.1.9
   beta-D-Glucose 6-phosphate <=> D-fructose-6-phosphate  (cytosol)
   Genes: UEA97899.1

6. (S)-Lactate:NAD+ oxidoreductase, EC 1.1.1.27
   NAD + L-Lactate <=> NADH + Pyruvate + H+  (cytosol)
   Genes: UEA96668.1

7. ATP:pyruvate 2-O-phosphotransferase, EC 2.7.1.40
   ATP + Pyruvate => ADP + Phosphoenolpyruvate + H+  (cytosol)
   Genes: UEA96920.1

8. pyruvate:thiamin diphosphate acetaldehydetransferase (decarboxylating), EC 1.2.4.1, 2.2.1.6, 4.1.1.1
   Pyruvate + TPP + H+ => 2-Hydroxyethyl-ThPP + CO2  (cytosol)
   Genes: UEA98557.1 and UEA97267.1

9. D-glyceraldehyde-3-phosphate aldose-ketose-isomerase, EC 5.3.1.1
   Glyceraldehyde3-phosphate <=> Glycerone-phosphate  (cytosol)
   Genes: UEA96868.1

10. 2-Phospho-D-glycerate 2,3-phosphomutase, EC 5.4.2.1, 5.4.2.11, 5.4.2.12
   2-Phospho-D-glycerate <=> 3-Phosphoglycerate  (cytosol)
   Genes: UEA96869.1 or UEA97620.1

11. Ethanol:NAD+ oxidoreductase, EC 1.1.1.1, 1.1.1.71
   Ethanol + NAD <=> NADH + H+ + Acetaldehyde  (cytosol)
   Genes: UEA97567.1 or UEA97952.1 or UEA98452.1

12. Acetaldehyde:NAD+ oxidoreductase, EC 1.2.1.3, 1.2.1.5
   H2O + NAD + Acetaldehyde => NADH + Acetate + 2 H+  (cytosol)
   Genes: UEA97568.1

13. D-glucose 1-epimerase, EC 5.1.3.3
   D-Glucose <=> beta-D-Glucose  (cytosol)
   Genes: UEA96520.1